ROS detoxification in Klebsiella oxytoca 11492 1
Subsystem of AGORA2 Klebsiella oxytoca 11492 1, a genome-scale metabolic model of Klebsiella oxytoca 11492 1, version 2.01. It holds 3 reactions and 7 genes.
Reactions are grouped by the subsystem they have in other AGORA2 strains.

1. Superoxide Dismutase (SPODM), EC 1.15.1.1
   2 H+ + 2 superoxide -> Hydrogen peroxide + O2  (cytoplasm)
   Genes: O3W_RS0124490 or O3W_RS0129755 or O3W_RS0129800

2. hydrogen peroxide reductase (thioredoxin) (THIORDXi), EC 1.11.1.7
   Hydrogen peroxide + Reduced thioredoxin -> 2 H2O + Oxidized thioredoxin  (cytoplasm)
   Genes: O3W_RS0109175

3. Hydrogen-Peroxide:Hydrogen-Peroxide Oxidoreductase Ec:1.11.1.6 (r0010)
   2 Hydrogen peroxide -> 2 H2O + O2  (cytoplasm)
   Genes: O3W_RS0117435 or O3W_RS0112535 or O3W_RS0117320